iLF82_1304 (pascalaldo/bigg_models_data): Glutamate metabolism
Organism: an organism or community that the file does not name
6 reactions and 9 genes.
The model file names no subsystems; reactions are grouped by the subsystem or pathway that their identifiers have in BiGG, VMH, KEGG or MetaCyc, so a group may be only a fragment of its pathway.

1. glutaminase, EC 1.4.1.13, 1.4.7.1, 3.5.1.2
   L-Glutamine + H2O → L-Glutamate + Ammonium  (periplasm)
   Genes: LF82_0094

2. glutamine synthetase, EC 6.3.1.2
   ATP + L-Glutamate + Ammonium → ADP + L-Glutamine + H+ + Phosphate  (cytosol)
   Genes: LF82_0846

3. glutaminase, EC 1.4.1.13, 1.4.7.1, 3.5.1.2
   L-Glutamine + H2O → L-Glutamate + Ammonium  (cytosol)
   Genes: LF82_1587 or LF82_2553 or LF82_3564

4. Glutamate Decarboxylase, EC 4.1.1.15
   L-Glutamate + H+ → 4-Aminobutanoate + CO2  (cytosol)
   Genes: LF82_0786

5. glutamate dehydrogenase (NADP), EC 1.4.1.13, 1.4.1.3, 1.4.1.4
   L-Glutamate + H2O + NADP+ ⇌ 2-Oxoglutarate + H+ + NADPH + Ammonium  (cytosol)
   Genes: LF82_0823

6. glutamate synthase (NADPH), EC 1.4.1.13
   2-Oxoglutarate + L-Glutamine + H+ + NADPH → 2 L-Glutamate + NADP+  (cytosol)
   Genes: LF82_0876 and LF82_0877